One subsystem of LPL_AU3 (Devlin-Moyer/macaw), a genome-scale metabolic model of Lactiplantibacillus plantarum WCFS1: 178 reactions and 189 genes.

1. Alcohol dehydrogenase (ethanol), EC 1.1.1.1, 1.1.1.71
   Ethanol + NAD+ <=> H+ + Acetaldehyde + NADH  (cytosol)
   Genes: (lp_3054) or (lp_3662) or (lp_2873) or (lp_3051)

2. Aldehyde dehydrogenase (acetaldehyde, NAD), EC 1.2.1.3, 1.2.1.5
   Acetaldehyde + NAD+ + H2O => Acetate + NADH + 2 H+  (cytosol)
   Genes: (lp_0047) or (lp_3092) or (lp_0047 and lp_3092)

3. Acetyl-CoA synthetase, EC 6.2.1.1
   Acetate + ATP C10H12N5O13P3 + CoA => AMP C10H12N5O7P + Diphosphate + Acetyl-CoA  (cytosol)
   Genes: (lp_0578) or (lp_0581) or (lp_2019)

4. Phosphotransacetylase, EC 2.3.1.8
   Phosphate + Acetyl-CoA <=> Acetyl phosphate + CoA  (cytosol)
   Genes: lp_0807

5. Acetate kinase, EC 2.7.2.1, 2.7.2.15
   Acetate + ATP C10H12N5O13P3 <=> Acetyl phosphate + ADP C10H12N5O10P2  (cytosol)
   Genes: (lp_0210) or (lp_2242) or (lp_0310)

6. Acylphosphatase (2), EC 3.6.1.7
   H2O + Acetyl phosphate => H+ + Acetate + Phosphate  (cytosol)
   Genes: lp_1554

7. Acetyl-CoA carboxylase, EC 6.4.1.2
   Acetyl-CoA + ATP C10H12N5O13P3 + Bicarbonate => ADP C10H12N5O10P2 + Phosphate + Malonyl CoA C24H33N7O19P3S + H+  (cytosol)
   Genes: (lp_1680 and lp_1678 and lp_1676 and lp_0591) or (lp_1678 and lp_1679 and lp_1676 and lp_1680) or (lp_1679 and lp_1676) or (lp_0362 and lp_1679) or (lp_1676 and lp_0591) or (lp_0362 and lp_0591) or (lp_1680 and lp_1679 and lp_1678 and lp_1676 and lp_0854) or (lp_1680 and lp_1678 and lp_1676 and lp_0854 and lp_0337) or (lp_1679 and lp_1678 and lp_1676 and lp_0854 and lp_0337) or (lp_1678 and lp_1676 and lp_0854 and lp_0337) or (lp_1679 and lp_1678 and lp_1680 and lp_0854 and lp_0337) or (lp_1678 and lp_1680 and lp_0854 and lp_0337) or (lp_1679 and lp_1678 and lp_0854 and lp_0337) or (lp_1678 and lp_0854 and lp_0337) or (lp_1679 and lp_1680 and lp_1676 and lp_0854 and lp_0337) or (lp_1680 and lp_1676 and lp_0854 and lp_0337) or (lp_1679 and lp_1676 and lp_0854 and lp_0337) or (lp_1676 and lp_0854 and lp_0337) or (lp_1679 and lp_1680 and lp_0854 and lp_0337) or (lp_1680 and lp_0854 and lp_0337) or (lp_1679 and lp_0854 and lp_0337) or (lp_0854 and lp_0337) or (lp_1680 and lp_1679 and lp_1678 and lp_1676 and lp_0337) or (lp_1680 and lp_1678 and lp_1676 and lp_0337) or (lp_1679 and lp_1678 and lp_1676 and lp_0337) or (lp_1678 and lp_1676 and lp_0337) or (lp_1679 and lp_1678 and lp_1680 and lp_0337) or (lp_1678 and lp_1680 and lp_0337) or (lp_1679 and lp_1678 and lp_0337) or (lp_1678 and lp_0337) or (lp_1679 and lp_1680 and lp_1676 and lp_0337) or (lp_1680 and lp_1676 and lp_0337) or (lp_1679 and lp_1676 and lp_0337) or (lp_1676 and lp_0337) or (lp_1679 and lp_1680 and lp_0337) or (lp_1680 and lp_0337) or (lp_1679 and lp_0337) or (lp_0337) or (lp_1679 and lp_2136 and lp_1680 and lp_1676) or (lp_0591 and lp_2136 and lp_1680 and lp_1676)

8. Serine O-acetyltransferase, EC 2.3.1.30
   L-Serine + Acetyl-CoA <=> CoA + O-Acetyl-L-serine  (cytosol)
   Genes: lp_0254

9. Cysteine synthase, EC 2.5.1.47, 2.5.1.65
   Hydrogen sulfide + O-Acetyl-L-serine => H+ + L-Cysteine + Acetate  (cytosol)
   Genes: (lp_2536) or (lp_0256)

10. Pyruvate dehydrogenase (dihydrolipoamide) reversible, EC 2.3.1.12, 2.3.1.168
   CoA + S-Acetyldihydrolipoamide <=> Acetyl-CoA + Dihydrolipoamide C8H17NOS2  (cytosol)
   Genes: lp_2152

11. Acetaldehyde dehydrogenase (acetylating), EC 1.2.1.10
   Acetaldehyde + CoA + NAD+ <=> Acetyl-CoA + H+ + NADH  (cytosol)
   Genes: (lp_3051 and lp_0329) or (lp_3662 and lp_3051) or (lp_3662) or (lp_0329)

12. Pyruvate dehydrogenase (dihydrolipoamide dehydrogenase) reversible, EC 1.8.1, 1.8.1.4
   NAD+ + Dihydrolipoamide C8H17NOS2 => H+ + NADH + Lipoamide C8H15NOS2  (cytosol)
   Genes: lp_2151

13. 2 Oxoadipatelipoamde 2 oxidoreductase decarboxylating and acceptor succinylating, EC 1.2.4.2
   H+ + 2 Oxoadipate C6H6O5 + Lipoamide C8H15NOS2 => CO2 + S-Glutaryldihydrolipoamide  (cytosol)
   Genes: lp_2152

14. Pyruvate dehydrogenase (lipoamide), EC 1.2.4.1
   Pyruvate + H+ + Lipoamide C8H15NOS2 => S-Acetyldihydrolipoamide + CO2  (cytosol)
   Genes: (lp_2151) or (lp_2153 and lp_2154)

15. Oxoglutarate dehydrogenase (dihydrolipoamide S-succinyltransferase), EC 2.3.1.61
   CoA + S Succinyldihydrolipoamide C12H20NO4S2 <=> Succinyl-CoA + Dihydrolipoamide C8H17NOS2  (cytosol)
   Genes: lp_2152

16. Succinyl-coA reductase (NADPH), EC 1.2.1.76
   H+ + Succinyl-CoA + NADPH <=> NADP+ + Succinic semialdehyde + CoA  (cytosol)
   Genes: lp_3092

17. Succinate-semialdehyde dehydrogenase (NAD), EC 1.2.1.16, 1.2.1.24
   H2O + NAD+ + Succinic semialdehyde => NADH + Succinate + 2 H+  (cytosol)
   Genes: (lp_2548) or (lp_3092)

18. Succinate dehydrogenase, EC 1.3.5.1
   FAD + Succinate <=> FADH2 + Fumarate  (cytosol)
   Genes: (lp_2733) or (lp_0952) or (lp_0055) or (lp_2732) or (lp_3491) or (lp_1425) or (lp_1424)

19. Fumarase, EC 4.2.1.2
   H2O + Fumarate <=> L-Malate  (cytosol)
   Genes: (lp_1089 and lp_1090) or (lp_1112) or (lp_1089)

20. Malic enzyme (NADP), EC 1.1.1.40
   L-Malate + NADP+ => NADPH + CO2 + Pyruvate  (cytosol)
   Genes: lp_1105

21. L-lactate dehydrogenase, EC 1.1.1.27
   NAD+ + L-Lactate <=> H+ + NADH + Pyruvate  (cytosol)
   Genes: (lp_0537) or (lp_1101) or (lp_3586)

22. Pyruvate,phosphate dikinase., EC 2.7.9.1
   ATP C10H12N5O13P3 + Phosphate + Pyruvate => Diphosphate + H+ + Phosphoenolpyruvate + AMP C10H12N5O7P  (cytosol)
   Genes: (lp_1274) or (lp_1912)

23. Pyruvate kinase(4), EC 2.7.1.40
   CDP C9H12N3O11P2 + Phosphoenolpyruvate + H+ => CTP C9H12N3O14P3 + Pyruvate  (cytosol)
   Genes: lp_1897

24. Pyruvate dehydrogenase, EC 1.2.1, 1.2.1.51, 1.2.4.1
   NAD+ + Pyruvate + CoA => CO2 + NADH + Acetyl-CoA  (cytosol)
   Genes: (lp_2153 and lp_2151 and lp_2154 and lp_2152) or (lp_2153 and lp_2151 and lp_2152)

25. Pyruvate formate lyase, EC 2.3.1.54
   CoA + Pyruvate => Acetyl-CoA + Formate  (cytosol)
   Genes: lp_3313 and lp_3314

26. Formate-tetrahydrofolate ligase, EC 6.3.4.3
   ATP C10H12N5O13P3 + Formate + 5,6,7,8-Tetrahydrofolate => 10-Formyltetrahydrofolate + ADP C10H12N5O10P2 + Phosphate  (cytosol)
   Genes: (lp_1599) or (lp_1779)

27. Methenyltetrahydrofolate cyclohydrolase, EC 1.5.1.15, 3.5.4.9
   H2O + 5,10-Methenyltetrahydrofolate <=> 10-Formyltetrahydrofolate + H+  (cytosol)
   Genes: (lp_1599) or (lp_1779)

28. 2 aminoethylphosphonate pyruvate transaminase, EC 2.6.1.37
   Pyruvate + 2-Aminoethylphosphonate => Phosphonoacetaldehyde + L-Alanine  (cytosol)
   Genes: lp_0710

29. Phosphonoacetaldehyde hydrolase, EC 3.11.1.1
   H2O + Phosphonoacetaldehyde => Phosphate + Acetaldehyde  (cytosol)
   Genes: lp_0711

30. Aldehyde dehydrogenase (acetaldehyde, NADP), EC 1.2.1.-, 1.2.1.4, 1.2.1.5
   Acetaldehyde + H2O + NADP+ => Acetate + 2 H+ + NADPH  (cytosol)
   Genes: (lp_3045) or (lp_2568) or (lp_2089) or (lp_0364) or (lp_1668) or (lp_0047)

31. L-alanine transaminase, EC 2.6.1.2
   2-Oxoglutarate + L-Alanine <=> L-Glutamate + Pyruvate  (cytosol)
   Genes: (lp_0339) or (lp_1739) or (lp_1280) or (lp_2057) or (lp_2684) or (lp_0874) or (lp_0710)

32. Glutamate Decarboxylase, EC 4.1.1.15
   H+ + L-Glutamate => 4-Aminobutanoate + CO2  (cytosol)
   Genes: lp_3420

33. 4-aminobutyrate transaminase, EC 2.6.1.19
   2-Oxoglutarate + 4-Aminobutanoate => Succinic semialdehyde + L-Glutamate  (cytosol)
   Genes: (lp_0531) or (lp_1721)

34. Phosphoserine transaminase, EC 2.6.1.52
   3-Phosphohydroxypyruvate + L-Glutamate => 2-Oxoglutarate + O-Phospho-L-serine  (cytosol)
   Genes: (lp_0204) or (lp_0710)

35. 3-sulfino-alanine transaminase (irreversible), EC 2.6.1.1
   2-Oxoglutarate + H+ + 3-Sulfino-L-alanine => L-Glutamate + 3-Sulfinopyruvate  (cytosol)
   Genes: lp_1739

36. Succinyldiaminopimelate transaminase, EC 2.6.1.17
   2-Oxoglutarate + N-Succinyl-LL-2,6-diaminoheptanedioate <=> L-Glutamate + N-Succinyl-2-L-amino-6-oxoheptanedioate  (cytosol)
   Genes: (lp_0874) or (lp_1739) or (lp_1280) or (lp_1721) or (lp_0531) or (lp_0204) or (lp_2684) or (lp_0339)

37. Aspartate transaminase, EC 2.6.1.1
   2-Oxoglutarate + L-Aspartate <=> L-Glutamate + Oxaloacetate  (cytosol)
   Genes: (lp_0710) or (lp_1280) or (lp_0874) or (lp_2684) or (lp_1739) or (lp_0339) or (lp_2057)

38. L-Cysteate:2-oxoglutarate aminotransferase, EC 2.6.1.1
   2-Oxoglutarate + L-Cysteate <=> L-Glutamate + 3-Sulfopyruvate  (cytosol)
   Genes: lp_1739

39. Glutamyl-tRNA synthetase, EC 6.1.1, 6.1.1.17, 6.1.1.24
   TRNA (Glu) + ATP C10H12N5O13P3 + L-Glutamate => L-Glutamyl-tRNA(Glu) + AMP C10H12N5O7P + Diphosphate  (cytosol)
   Genes: lp_0609

40. O-Phospho-4-hydroxy-L-threonine:2-oxoglutarate aminotransferase, EC 2.6.1.52
   L-Glutamate + 2-Oxo-3-hydroxy-4-phosphobutanoate <=> 2-Oxoglutarate + O-Phospho-4-hydroxy-L-threonine  (cytosol)
   Genes: (lp_0204) or (lp_0710)

41. 4-Hydroxy-L-threonine synthase, EC 4.2.3, 4.2.3.1
   H2O + O-Phospho-4-hydroxy-L-threonine => Phosphate + 4-Hydroxy-L-threonine  (cytosol)
   Genes: lp_2758

42. Glutamine synthetase, EC 6.3.1.2
   L-Glutamate + ATP C10H12N5O13P3 + Ammonium => ADP C10H12N5O10P2 + L-Glutamine + H+ + Phosphate  (cytosol)
   Genes: lp_1581

43. Phosphoenolpyruvate carboxykinase, EC 4.1.1.49
   ATP C10H12N5O13P3 + Oxaloacetate => ADP C10H12N5O10P2 + Phosphoenolpyruvate + CO2  (cytosol)
   Genes: lp_3418

44. Pyruvate kinase, EC 2.7.1.40
   ADP C10H12N5O10P2 + Phosphoenolpyruvate + H+ => Pyruvate + ATP C10H12N5O13P3  (cytosol)
   Genes: (lp_1897) or (lp_1675)

45. D-lactate dehydrogenase, EC 1.1.1.28
   D-Lactate + NAD+ <=> H+ + NADH + Pyruvate  (cytosol)
   Genes: (lp_1739) or (lp_1280) or (lp_2057) or (lp_2684) or (lp_0874)

46. Pyruvate carboxylase, EC 6.4.1.1
   ATP C10H12N5O13P3 + Bicarbonate + Pyruvate => ADP C10H12N5O10P2 + H+ + Oxaloacetate + Phosphate  (cytosol)
   Genes: (lp_1678) or (lp_2136)

47. Malate dehydrogenase, EC 1.1.1.299, 1.1.1.37
   L-Malate + NAD+ <=> Oxaloacetate + H+ + NADH  (cytosol)
   Genes: (lp_0537) or (lp_1101) or (lp_1245) or (lp_2349) or (lp_0350) or (lp_3150)

48. Phosphoenolpyruvate synthase, EC 2.7.9.2
   Pyruvate + ATP C10H12N5O13P3 + H2O => Phosphoenolpyruvate + AMP C10H12N5O7P + 2 H+ + Phosphate  (cytosol)
   Genes: lp_1912

49. Pyruvate kinase(3), EC 2.7.1.40
   GDP C10H12N5O11P2 + H+ + Phosphoenolpyruvate => GTP C10H12N5O14P3 + Pyruvate  (cytosol)
   Genes: lp_1897

50. Pyruvate kinase(2), EC 2.7.1.40
   UDP C9H11N2O12P2 + H+ + Phosphoenolpyruvate => Pyruvate + UTP C9H11N2O15P3  (cytosol)
   Genes: lp_1897

51. Enolase, EC 4.2.1.11
   D-Glycerate 2-phosphate <=> H2O + Phosphoenolpyruvate  (cytosol)
   Genes: lp_0792

52. Pyruvate kinase(5), EC 2.7.1.40
   H+ + IDP C10H11N4O11P2 + Phosphoenolpyruvate => Pyruvate + ITP C10H11N4O14P3  (cytosol)
   Genes: lp_1897

53. Phosphoserine phosphatase (L-serine), EC 3.1.3.3
   H2O + O-Phospho-L-serine => Phosphate + L-Serine  (cytosol)
   Genes: (lp_0597) or (lp_3170)

54. Glycine hydroxymethyltransferase, reversible, EC 2.1.2.1
   5,6,7,8-Tetrahydrofolate + L-Serine <=> H2O + Glycine + 5,10-Methylenetetrahydrofolate  (cytosol)
   Genes: lp_2375

55. Serine-glyoxilate aminotransferase, EC 2.6.1.45
   Glyoxylate + L-Serine <=> Glycine + Hydroxypyruvate  (cytosol)
   Genes: lp_0710

56. Hydroxypyruvate reductase (NADH), EC 1.1.1.26, 1.1.1.29, 1.1.1.81
   Hydroxypyruvate + H+ + NADH => NAD+ + (R)-Glycerate  (cytosol)
   Genes: (lp_0785) or (lp_2684) or (lp_1280) or (lp_0874) or (lp_2057)

57. Glycerate kinase, EC 2.7.1.165, 2.7.1.31
   ATP C10H12N5O13P3 + (R)-Glycerate => D-Glycerate 2-phosphate + ADP C10H12N5O10P2 + H+  (cytosol)
   Genes: lp_3266

58. Phosphoglycerate mutase, EC 5.4.2.1, 5.4.2.11, 5.4.2.12
   D-Glycerate 2-phosphate <=> 3-Phospho-D-glycerate  (cytosol)
   Genes: (lp_3170) or (lp_0900) or (lp_1785) or (lp_0901) or (lp_2868) or (lp_2785) or (lp_2170) or (lp_0971) or (lp_0597) or (lp_0205) or (lp_1838) or (lp_3495) or (lp_3234) or (lp_3502) or (lp_1685)

59. Phosphoglycerate dehydrogenase, EC 1.1.1.95
   3-Phospho-D-glycerate + NAD+ => 3-Phosphohydroxypyruvate + H+ + NADH  (cytosol)
   Genes: (lp_2790) or (lp_0203) or (lp_0785)

60. Phosphoglycerate kinase, EC 2.7.2.3
   3-Phospho-D-glycerate + ATP C10H12N5O13P3 <=> ADP C10H12N5O10P2 + 3-Phospho-D-glyceroyl phosphate  (cytosol)
   Genes: lp_0790

61. Glyceraldehyde-3-phosphate dehydrogenase, EC 1.2.1.12, 1.2.1.59
   Glyceraldehyde 3-phosphate + Phosphate + NAD+ <=> NADH + 3-Phospho-D-glyceroyl phosphate + H+  (cytosol)
   Genes: lp_0789

62. Glyceraldehyde-3-phosphate dehydrogenase (NAD(P)+) (phosphorylating), EC 1.2.1.13, 1.2.1.59
   3-Phospho-D-glyceroyl phosphate + H+ + NADPH => Glyceraldehyde 3-phosphate + NADP+ + Phosphate  (cytosol)
   Genes: lp_0789

63. Transketolase, EC 2.2.1.1
   D-Erythrose 4-phosphate + D-Xylulose 5-phosphate <=> D-Fructose 6-phosphate + Glyceraldehyde 3-phosphate  (cytosol)
   Genes: (lp_3135) or (lp_3538) or (lp_1083) or (lp_0489 and lp_0491) or (lp_2153 and lp_0489) or (lp_0489)

64. Phosphofructokinase, EC 2.7.1.11
   ATP C10H12N5O13P3 + D-Fructose 6-phosphate => ADP C10H12N5O10P2 + D-Fructose 1,6-bisphosphate + H+  (cytosol)
   Genes: lp_2096 and lp_1898

65. Fructose-bisphosphate aldolase, EC 4.1.2.13
   D-Fructose 1,6-bisphosphate <=> Dihydroxyacetone phosphate + Glyceraldehyde 3-phosphate  (cytosol)
   Genes: lp_0330

66. D Fructose 1 phosphate D glyceraldehyde 3 phosphate lyase, EC 4.1.2.13
   D-Fructose 1-phosphate <=> Dihydroxyacetone phosphate + D-Glyceraldehyde  (cytosol)
   Genes: lp_0330

67. L-fuculose 1-phosphate aldolase, EC 4.1.2.17
   L-Fuculose 1-phosphate <=> Dihydroxyacetone phosphate + L-Lactaldehyde  (cytosol)
   Genes: (lp_3555) or (lp_3592)

68. Rhamnulose-1-phosphate aldolase, EC 4.1.2.19
   L-Rhamnulose 1-phosphate <=> Dihydroxyacetone phosphate + L-Lactaldehyde  (cytosol)
   Genes: (lp_3595) or (lp_3592)

69. Methylglyoxal synthase, EC 4.2.3.3
   Dihydroxyacetone phosphate => Methylglyoxal + Phosphate  (cytosol)
   Genes: lp_1150

70. Glyoxalase III, EC 4.2.1.130
   H2O + Methylglyoxal => H+ + D-Lactate  (cytosol)
   Genes: lp_0081

71. Triose-phosphate isomerase, EC 5.3.1.1
   Dihydroxyacetone phosphate <=> Glyceraldehyde 3-phosphate  (cytosol)
   Genes: (lp_0790) or (lp_0791)

72. Transaldolase, EC 2.2.1.2
   Glyceraldehyde 3-phosphate + Sedoheptulose 7-phosphate <=> D-Erythrose 4-phosphate + D-Fructose 6-phosphate  (cytosol)
   Genes: (lp_3539) or (lp_2600) or (lp_3617)

73. Sedoheptulose 1,7-bisphosphate D-glyceraldehyde-3-phosphate-lyase, EC 4.1.2, 4.1.2.13
   Sedoheptulose 1,7-bisphosphate <=> D-Erythrose 4-phosphate + Dihydroxyacetone phosphate  (cytosol)
   Genes: lp_0330

74. Glucose-6-phosphate isomerase, EC 5.3.1.9
   D-Glucose 6-phosphate <=> D-Fructose 6-phosphate  (cytosol)
   Genes: lp_2502

75. Glucose 6 phosphate isomerase, EC 5.3.1.9
   Beta D glucose 6 phosphate C6H11O9P <=> D-Fructose 6-phosphate  (cytosol)
   Genes: lp_2502

76. Transketolase, EC 2.2.1.1
   D-Xylulose 5-phosphate + Alpha-D-Ribose 5-phosphate <=> Sedoheptulose 7-phosphate + Glyceraldehyde 3-phosphate  (cytosol)
   Genes: (lp_3135) or (lp_3538) or (lp_1083) or (lp_0489 and lp_0491) or (lp_2153 and lp_0489) or (lp_0489)

77. Phosphofructokinase (s7p), EC 2.7.1, 2.7.1.11
   ATP C10H12N5O13P3 + Sedoheptulose 7-phosphate => ADP C10H12N5O10P2 + Sedoheptulose 1,7-bisphosphate + H+  (cytosol)
   Genes: lp_1898

78. Lacaldehyde reductase (S-propane-1,2-diol forming), EC 1.1.1.77
   H+ + L-Lactaldehyde + NADH <=> (S)-Propane-1,2-diol + NAD+  (cytosol)
   Genes: (lp_0047) or (lp_3051)

79. Lactaldehyde dehydrogenase, EC 1.2.1.22
   H2O + L-Lactaldehyde + NAD+ => NADH + 2 H+ + L-Lactate  (cytosol)
   Genes: (lp_0047) or (lp_3092)

80. D-Glyceraldehyde dehydrogenase, EC 1.2.1.3
   H2O + NAD+ + D-Glyceraldehyde <=> 2 H+ + NADH + (R)-Glycerate  (cytosol)
   Genes: (lp_0047) or (lp_3092)

81. Fructose-bisphosphatase, EC 3.1.3.11
   H2O + D-Fructose 1,6-bisphosphate => D-Fructose 6-phosphate + Phosphate  (cytosol)
   Genes: (lp_2147) or (lp_0475)

82. Methylenetetrahydrofolate dehydrogenase (NADP), EC 1.5.1.5
   5,10-Methylenetetrahydrofolate + NADP+ <=> 5,10-Methenyltetrahydrofolate + NADPH  (cytosol)
   Genes: lp_1599

83. 5 10 methylenetetrahydrofolatereductase  NADPH, EC 1.5.1.20
   2 H+ + 5,10-Methylenetetrahydrofolate + NADPH => NADP+ + 5-Methyltetrahydrofolate  (cytosol)
   Genes: lp_1374

84. 5, 10 methylenetetrahydrofolate reductase NADPH, EC 1.5.1.20
   NADPH + H+ + 5,10-Methylenetetrahydrofolate => 5-Methyltetrahydrofolate + NADP+  (cytosol)
   Genes: lp_1374

85. Succinate-semialdehyde dehydrogenase (NADP), EC 1.2.1.16, 1.2.1.79
   H2O + NADP+ + Succinic semialdehyde => NADPH + Succinate + 2 H+  (cytosol)
   Genes: lp_3092

86. Gamma-hydroxybutyrate dehydrogenase (NADPH), EC 1.1.1.-, 1.1.1.
   NADPH + H+ + Succinic semialdehyde <=> Gamma-hydroxybutyrate + NADP+  (cytosol)
   Genes: lp_2548

87. Malic enzyme (NAD), EC 1.1.1.38, 1.1.1.39
   L-Malate + NAD+ => CO2 + NADH + Pyruvate  (cytosol)
   Genes: (lp_1118) or (lp_1105)

88. Tetrahydrodipicolinate succinylase, EC 2.3.1.117
   Succinyl-CoA + 2,3,4,5-Tetrahydrodipicolinate + H2O => CoA + N-Succinyl-2-L-amino-6-oxoheptanedioate  (cytosol)
   Genes: lp_2264

89. MUCCY kt, EC 5.5.1.2
   H+ + Cis,cis-Butadiene-1,2,4-tricarboxylate => 4-Carboxymuconolactone  (cytosol)
   Genes: lp_3269

90. 4 carboxymuconolactone decarboxylase, EC 4.1.1.44
   4-Carboxymuconolactone => CO2 + H+ + 5-Oxo-4,5-dihydrofuran-2-acetate  (cytosol)
   Genes: lp_2852

91. 3-oxoadipate enol-lactone hydrolase, EC 3.1.1.24
   H2O + 5-Oxo-4,5-dihydrofuran-2-acetate => H+ + 3-Oxoadipate  (cytosol)
   Genes: lp_0122

92. 4CMLCL kt, EC 4.1.1.44
   H+ + 4-Carboxymuconolactone => 5-Oxo-4,5-dihydrofuran-2-acetate + CO2  (cytosol)
   Genes: lp_2852

93. 3R  3 Hydroxyacyl CoANADP oxidoreductase, EC 1.1.1.36
   H+ + NADPH + 3-Oxotetradecanoyl-CoA <=> (R)-3-hydroxytetradecanoyl-coa + NADP+  (cytosol)
   Genes: lp_1674

94. Alcohol dehydrogenase (methanol), EC 1.1.1.244
   Methanol + NAD+ <=> NADH + Formaldehyde + H+  (cytosol)
   Genes: lp_3578

95. Aldehyde dehydrogenase  formaldehyde  NAD, EC 1.2.1.46
   NAD+ + H2O + Formaldehyde => Formate + 2 H+ + NADH  (cytosol)
   Genes: (lp_2873) or (lp_1665) or (lp_3054) or (lp_0047) or (lp_3092)

96. Cyanide sulfurtransferase, EC 2.8.1.1
   Thiosulfate + Hydrogen cyanide => Thiocyanate + H+ + Sulfite  (cytosol)
   Genes: lp_1576

97. Sulfite reductase (NADPH2), EC 1.8.1.2
   3 NADPH + Sulfite + 5 H+ => 3 H2O + 3 NADP+ + Hydrogen sulfide  (cytosol)
   Genes: (lp_1477) or (lp_2794)

98. Aldose 1-epimerase (galactose), EC 5.1.3.3
   Beta D-Galactose => D-Galactose  (cytosol)
   Genes: (lp_3487) or (lp_1731)

99. Methylmalonate-semialdehyde dehydrogenase (propanol), EC 1.2.1.87
   NAD+ + Propanal + CoA <=> NADH + Propanoyl-CoA + H+  (cytosol)
   Genes: (lp_3092) or (lp_0329)

100. Phosphate acetyltransferase, EC 2.3.1.222, 2.3.1.8
   Phosphate + Propanoyl-CoA => CoA + Propanoyl phosphate  (cytosol)
   Genes: lp_0807

101. Propionyl-CoA carboxylase, EC 6.4.1.3
   Propanoyl-CoA + ATP C10H12N5O13P3 + Bicarbonate => Phosphate + (S)-Methylmalonyl-CoA + ADP C10H12N5O10P2 + H+  (cytosol)
   Genes: (lp_1679 and lp_1676) or (lp_0362 and lp_1679) or (lp_1676 and lp_0591) or (lp_0362 and lp_0591)

102. Glucose-1-phosphatase, EC 3.1.3.10
   D-Glucose 1-phosphate + H2O => D-Glucose + Phosphate  (cytosol)
   Genes: lp_0475

103. Hexokinase (D-glucose:ATP), EC 2.7.1.1, 2.7.1.2
   ATP C10H12N5O13P3 + D-Glucose => H+ + ADP C10H12N5O10P2 + D-Glucose 6-phosphate  (cytosol)
   Genes: lp_1573

104. Glucose 6 phosphate isomerase, EC 5.1.3.15, 5.3.1.9
   D-Glucose 6-phosphate <=> Beta D glucose 6 phosphate C6H11O9P  (cytosol)
   Genes: lp_2502

105. Beta-D-Glucose-6-phosphate NADP+ 1-oxoreductase, EC 1.1.1.363, 1.1.1.49
   Beta D glucose 6 phosphate C6H11O9P + NADP+ => NADPH + 6-phospho-D-glucono-1,5-lactone + H+  (cytosol)
   Genes: lp_2681

106. 6-phosphogluconolactonase, EC 3.1.1.31
   6-phospho-D-glucono-1,5-lactone + H2O => 6-Phospho-D-gluconate + H+  (cytosol)
   Genes: (lp_0226) or (lp_2219)

107. Phosphogluconate 2 dehydrogenase, EC 1.1.1.43
   NADPH + 6-Phospho-2-dehydro-D-gluconate <=> 2 H+ + NADP+ + 6-Phospho-D-gluconate  (cytosol)
   Genes: lp_0785

108. Phosphogluconate dehydrogenase, EC 1.1.1.351, 1.1.1.44
   6-Phospho-D-gluconate + NADP+ => CO2 + NADPH + D-Ribulose 5-phosphate  (cytosol)
   Genes: (lp_1251) or (lp_1541)

109. Phosphoribulokinase, EC 2.7.1.19
   ATP C10H12N5O13P3 + D-Ribulose 5-phosphate => D-Ribulose 1,5-bisphosphate + ADP C10H12N5O10P2 + H+  (cytosol)
   Genes: lp_1562

110. Ribose-5-phosphate isomerase, EC 5.3.1.6
   Alpha-D-Ribose 5-phosphate <=> D-Ribulose 5-phosphate  (cytosol)
   Genes: lp_0602

111. Ribulose 5-phosphate 3-epimerase, EC 5.1.3.1
   D-Ribulose 5-phosphate <=> D-Xylulose 5-phosphate  (cytosol)
   Genes: lp_1621

112. L-ribulose-phosphate 4-epimerase, EC 5.1.3.4
   L-Ribulose 5-phosphate <=> D-Xylulose 5-phosphate  (cytosol)
   Genes: lp_3555

113. Glycine-cleavage complex, EC 1.8.1.4
   NAD+ + Dihydrolipolprotein H2S2X => H+ + Lipoylprotein S2X + NADH  (cytosol)
   Genes: lp_2151

114. 4 hydroxyphenylacetate 3 monooxygenase nadh, EC 1.14.14.9
   H+ + NADH + O2 + 4-Hydroxyphenylacetate => H2O + NAD+ + 3-4-Dihydroxyphenylacetate  (cytosol)
   Genes: lp_0070

115. Aldehyde dehydrogenase (indole-3-acetaldehyde, NAD), EC 1.2.1.3
   H2O + NAD+ + Indole 3 acetaldehyde C10H9NO => Indole 3 acetate C10H8NO2 + 2 H+ + NADH  (cytosol)
   Genes: lp_0047

116. Aldose 1-epimerase, EC 5.1.3.3
   Alpha D-glucose <=> D-Glucose  (cytosol)
   Genes: (lp_3487) or (lp_1731)

117. Malonic semialdehyde reductase, EC 1.1.1.-, 1.1.1.298
   Malonate semialdehyde + NADPH + H+ => NADP+ + 3-Hydroxypropanoate  (cytosol)
   Genes: (lp_3110) or (lp_3096) or (lp_2851) or (lp_2568) or (lp_3026) or (lp_2089)

118. 2-Oxobutanoate formate lyase, EC 2.3.1, 2.3.1.54
   CoA + 2-Oxobutanoate => Propanoyl-CoA + Formate  (cytosol)
   Genes: lp_3313 and lp_3314

119. Dihydroxyacetone kinase, EC 2.7.1.29
   ATP C10H12N5O13P3 + Dihydroxyacetone => ADP C10H12N5O10P2 + Dihydroxyacetone phosphate + H+  (cytosol)
   Genes: (lp_1103) or (lp_0168)

120. Benzyl alcohol dehydrogenase, EC 1.1.1.1, 1.1.1.21, 1.1.1.90
   Benzyl alcohol + NAD+ <=> H+ + NADH + Benzaldehyde  (cytosol)
   Genes: lp_3545

121. Benzaldehyde dehydrogenase, EC 1.2.1.28, 1.2.1.29
   Benzaldehyde + H2O + NAD+ <=> NADH + 2 H+ + Benzoate  (cytosol)
   Genes: lp_3092

122. Benzoate CoA ligase, EC 6.2.1.25
   ATP C10H12N5O13P3 + CoA + 4 H+ + Benzoate => AMP C10H12N5O7P + Diphosphate + Benzoyl-CoA  (cytosol)
   Genes: (lp_0578) or (lp_0581) or (lp_2019)

123. Acetoacetyl CoA reductase, EC 1.1.1.36
   Acetoacetyl-CoA + H+ + NADPH => NADP+ + (R)-3-Hydroxybutyryl-CoA  (cytosol)
   Genes: (lp_0364) or (lp_1668) or (lp_2568) or (lp_2089)

124. Sulfate adenyltransferase, EC 2.7.7.4
   Sulfate + ATP C10H12N5O13P3 + GTP C10H12N5O14P3 + H2O => Diphosphate + Adenosine 5'-phosphosulfate + GDP C10H12N5O11P2 + Phosphate  (cytosol)
   Genes: lp_2119

125. Adenylyl-sulfate kinase, EC 2.7.1.25
   Adenosine 5'-phosphosulfate + ATP C10H12N5O13P3 => H+ + ADP C10H12N5O10P2 + 3'-Phosphoadenylyl sulfate  (cytosol)
   Genes: (lp_2107) or (lp_1198) or (lp_1379)

126. 3'-Phospho-5'-adenylyl sulfate 3'-phosphohydrolase, EC 3.1.3.7
   H2O + 3'-Phosphoadenylyl sulfate => Adenosine 5'-phosphosulfate + Phosphate  (cytosol)
   Genes: lp_2147

127. Phosphoadenylyl-sulfate reductase (thioredoxin), EC 1.8.4.8
   3'-Phosphoadenylyl sulfate + Reduced thioredoxin => Sulfite + 2 H+ + Oxidized thioredoxin + Adenosine 3',5'-bisphosphate  (cytosol)
   Genes: lp_2270

128. 3',5'-bisphosphate nucleotidase, EC 3.1.3.7, 3.1.3.97
   H2O + Adenosine 3',5'-bisphosphate => AMP C10H12N5O7P + Phosphate  (cytosol)
   Genes: lp_2147

129. 3R  3 Hydroxyacyl CoANADP oxidoreductase, EC 1.1.1.36
   H+ + NADPH + 3-Oxodecanoyl-CoA <=> NADP+ + (R)-Hydroxydecanoyl-CoA  (cytosol)
   Genes: lp_1674

130. N4 AcetylaminobutanalNAD oxidoreductase, EC 1.2.1.3
   NAD+ + H2O + N4 Acetylaminobutanal C6H11NO2 => 4 Acetamidobutanoate C6H10NO3 + 2 H+ + NADH  (cytosol)
   Genes: lp_0047

131. Aldose-1-epimerase, EC 5.1.3.3
   Beta D-Galactose => D-Galactose  (periplasm)
   Genes: (lp_0826) or (lp_3487) or (lp_1731)

132. 2-dehydro-D-gluconate reductase (NADPH), EC 1.1.1.215
   NADPH + 2-Dehydro-D-gluconate + H+ => D-Gluconate + NADP+  (cytosol)
   Genes: lp_0785

133. Gluconokinase, EC 2.7.1.12
   ATP C10H12N5O13P3 + D-Gluconate => 6-Phospho-D-gluconate + ADP C10H12N5O10P2 + H+  (cytosol)
   Genes: lp_1250

134. Choline dehydrogenase, EC 1.1.1, 1.1.1.1
   NAD+ + Choline C5H14NO => Betaine aldehyde + NADH + H+  (cytosol)
   Genes: (lp_3662) or (lp_3051)

135. Ureidoglycolate dehydrogenase, EC 1.1.1.154, 1.1.1.350
   NAD+ + (-)-Ureidoglycolate => Oxalureate + H+ + NADH  (cytosol)
   Genes: (lp_1082) or (lp_3150)

136. Phosphoribosylpyrophosphate synthetase, EC 2.7.6.1
   ATP C10H12N5O13P3 + Alpha-D-Ribose 5-phosphate <=> AMP C10H12N5O7P + H+ + 5-Phospho-alpha-D-ribose 1-diphosphate  (cytosol)
   Genes: (lp_0471) or (lp_2166)

137. 3R  3 Hydroxyacyl CoANADP oxidoreductase, EC 1.1.1.36
   H+ + 3-Oxohexanoyl-CoA + NADPH <=> (R)-Hydroxyhexanoyl-CoA + NADP+  (cytosol)
   Genes: lp_1674

138. Aminobutyraldehyde dehydrogenase, EC 1.2.1.-, 1.2.1.19, 1.2.1.3
   4-Aminobutanal + H2O + NAD+ => 2 H+ + 4-Aminobutanoate + NADH  (cytosol)
   Genes: (lp_0047) or (lp_3092)

139. Imidazole acetaldeyde dehydrogenase, EC 1.2.1.3
   Imidazole-4-acetaldehyde + NAD+ + H2O => NADH + Imidazole-4-acetate + 2 H+  (cytosol)
   Genes: lp_0047

140. 3-Mercaptolactate:NAD+ oxidoreductase irreversible, EC 1.1.1.27
   H+ + Mercaptopyruvate + NADH <=> NAD+ + 3-Mercaptolactate  (cytosol)
   Genes: (lp_0537) or (lp_1101)

141. Glutamate-1-semialdehyde aminotransferase, EC 5.4.3.8
   L-Glutamate 1-semialdehyde <=> 5-Amino-4-oxopentanoate  (cytosol)
   Genes: lp_0531

142. Inositol 2-dehydrogenase, EC 1.1.1.18
   Myo-Inositol + NAD+ => 2-Inosose + H+ + NADH  (cytosol)
   Genes: (lp_3606) or (lp_3605) or (lp_3612) or (lp_3608)

143. Acyl-CoA dehydrogenase (hexanoyl-CoA), EC 1.3.1.44
   H+ + Trans-Hex-2-enoyl-CoA + NADH => NAD+ + Hexanoyl-CoA (n-C6:0CoA)  (cytosol)
   Genes: lp_0163

144. 2-hydroxy-6-ketonona-2,4-dienedioic acid hydrolase, EC 3.7.1.14
   H2O + 2-Hydroxy-6-oxonona-2,4-diene-1,9-dioate => H+ + Succinate + 2-Oxopent-4-enoate  (cytosol)
   Genes: lp_0122

145. 2-oxopent-4-enoate hydratase, EC 4.2.1.80
   H2O + 2-Oxopent-4-enoate => 4-Hydroxy-2-oxopentanoate  (cytosol)
   Genes: lp_3666

146. 2-dehydro-3-deoxygluconokinase, EC 2.7.1.178, 2.7.1.45
   2-Dehydro-3-deoxy-D-gluconate + ATP C10H12N5O13P3 => 2-Dehydro-3-deoxy-D-gluconate 6-phosphate + H+ + ADP C10H12N5O10P2  (cytosol)
   Genes: lp_0253

147. Aspartate kinase, EC 2.7.2.4
   L-Aspartate + ATP C10H12N5O13P3 <=> ADP C10H12N5O10P2 + 4-Phospho-L-aspartate  (cytosol)
   Genes: (lp_0571) or (lp_0979) or (lp_2535) or (lp_2308)

148. Aspartate-semialdehyde dehydrogenase, EC 1.2.1.11
   L-Aspartate 4-semialdehyde + Phosphate + NADP+ <=> 4-Phospho-L-aspartate + NADPH + H+  (cytosol)
   Genes: (lp_1346) or (lp_2570)

149. 3-hydroxyisobutyrate dehydrogenase, EC 1.1.1.35
   NAD+ + 3-Hydroxy-2-methylpropanoate => (S)-Methylmalonate semialdehyde + H+ + NADH  (cytosol)
   Genes: lp_2548

150. Allantoinase, EC 3.5.2.5
   Allantoin + H2O => H+ + Allantoate  (cytosol)
   Genes: lp_2702

151. 4 hydroxyphenylacetate 3 monooxygenase FADH2, EC 1.14.14.9
   FADH2 + O2 + 4-Hydroxyphenylacetate => FAD + 3-4-Dihydroxyphenylacetate + H2O  (cytosol)
   Genes: lp_0070

152. Glycolaldehyde dehydrogenase, EC 1.2.1.21
   Glycolaldehyde + NAD+ + H2O => 2 H+ + NADH + Glycolate C2H3O3  (cytosol)
   Genes: (lp_0047) or (lp_3092)

153. Glycolate oxidase, EC 1.1.3.15
   Glycolate C2H3O3 + O2 => Glyoxylate + Hydrogen peroxide  (cytosol)
   Genes: lp_0291

154. Glycolate dehydrogenase (NADP), EC 1.1.1.79
   NADPH + Glyoxylate + H+ => Glycolate C2H3O3 + NADP+  (cytosol)
   Genes: lp_0785

155. Glycolate dehydrogenase (NAD), EC 1.1.1.26, 1.1.1.29, 1.1.1.79
   Glyoxylate + NADH + H+ => Glycolate C2H3O3 + NAD+  (cytosol)
   Genes: (lp_0785) or (lp_2548)

156. 2-hydroxy-6-ketononotrienedioate hydrolase, EC 3.7.1.14
   2-hydroxy-6-ketononatrienedioate + H2O => H+ + 2-Oxopent-4-enoate + Fumarate  (cytosol)
   Genes: lp_0122

157. 3,4-Dihydroxyphenylethyleneglycol NAD+ oxidoreductase, EC 1.1.1.1
   3,4-Dihydroxymandelaldehyde + H+ + NADH <=> NAD+ + 3,4-Dihydroxyphenylethyleneglycol  (cytosol)
   Genes: lp_3054

158. 3R  3 Hydroxyacyl CoANADP oxidoreductase, EC 1.1.1.36
   3-Oxooctanoyl-CoA + H+ + NADPH <=> NADP+ + (R)-Hydroxyoctanoyl-CoA  (cytosol)
   Genes: lp_1674

159. Sulfate adenylyltransferase, EC 2.7.7.4
   H+ + ATP C10H12N5O13P3 + Sulfate => Adenosine 5'-phosphosulfate + Diphosphate  (cytosol)
   Genes: lp_1378

160. Succinyl-diaminopimelate desuccinylase, EC 3.5.1.18
   H2O + N-Succinyl-LL-2,6-diaminoheptanedioate => LL-2,6-Diaminoheptanedioate + Succinate  (cytosol)
   Genes: (lp_2855) or (lp_1923) or (lp_1321) or (lp_0488)

161. Diaminopimelate epimerase, EC 5.1.1.7
   LL-2,6-Diaminoheptanedioate <=> Meso-2,6-Diaminoheptanedioate  (cytosol)
   Genes: lp_2185

162. Diaminopimelate decarboxylase, EC 4.1.1.20
   H+ + Meso-2,6-Diaminoheptanedioate => CO2 + L-Lysine  (cytosol)
   Genes: lp_1713

163. Glutamine synthetase (uaaGgla), EC 6.3.1.2, 6.3.5.-
   ATP C10H12N5O13P3 + Ammonium + Undecaprenyl-diphospho-N-acetylmuramoyl-(N-acetylglucosamine)-L-alanyl-gamma-D-glutamyl-L-lysyl-D-alanyl-D-alanine => ADP C10H12N5O10P2 + H+ + Phosphate + Undecaprenyl-diphospho-N-acetylmuramoyl-(N-acetylglucosamine)-L-alanyl-D-isoglutaminyl-L-lysyl-D-alanyl-D-alanine  (cytosol)
   Genes: lp_1581

164. Aspartate 1-decarboxylase, EC 4.1.1.11, 4.1.1.15
   H+ + L-Aspartate => Beta-Alanine + CO2  (cytosol)
   Genes: lp_0579

165. Phenylphosphate carboxylase, EC 6.4.1.-
   CO2 + H2O + Phenylphosphate <=> H+ + Phosphate + 4-Hydroxybenzoate  (cytosol)
   Genes: lp_2945

166. 4-hydroxybenzoate--coenzyme A ligase, EC 6.2.1.27
   ATP C10H12N5O13P3 + CoA + 4-Hydroxybenzoate => AMP C10H12N5O7P + Diphosphate + 4 hydroxybenoyl CoA C28H36N7O18P3S  (cytosol)
   Genes: (lp_0578) or (lp_0581) or (lp_2019)

167. 4-hydroxybenzaldehyde dehydrogenase, EC 1.2.1.28, 1.2.1.64
   H2O + 4-Hydroxybenzaldehyde + NAD+ <=> 4-Hydroxybenzoate + 2 H+ + NADH  (cytosol)
   Genes: lp_3092

168. L-rhamnose isomerase, EC 5.3.1.14
   L-Rhamnose <=> L-Rhamnulose  (cytosol)
   Genes: lp_3593

169. Rhamnulokinase, EC 2.7.1.5
   ATP C10H12N5O13P3 + L-Rhamnulose => H+ + ADP C10H12N5O10P2 + L-Rhamnulose 1-phosphate  (cytosol)
   Genes: lp_3595

170. 2,5-diketo-D-gluconate reductase (NADPH), EC 1.1.1, 1.1.1.215
   H+ + 2,5-diketo-D-gluconate + NADPH => 5-Dehydro-D-gluconate + NADP+  (cytosol)
   Genes: lp_0785

171. Homoserine dehydrogenase  NADH   irreversible, EC 1.1.1.3
   L-Aspartate 4-semialdehyde + NADH + H+ <=> L-Homoserine + NAD+  (cytosol)
   Genes: (lp_0571) or (lp_2535)

172. Homoserine kinase, EC 2.7.1.39
   ATP C10H12N5O13P3 + L-Homoserine => ADP C10H12N5O10P2 + H+ + O-Phospho-L-homoserine  (cytosol)
   Genes: lp_0572

173. Threonine synthase, EC 4.2.3.1
   O-Phospho-L-homoserine + H2O => Phosphate + L-Threonine  (cytosol)
   Genes: lp_2758

174. Threonine aldolase, EC 4.1.2.48, 4.1.2.5
   L-Threonine => Acetaldehyde + Glycine  (cytosol)
   Genes: lp_2375

175. Homoserine dehydrogenase (NADPH), EC 1.1.1.3
   L-Homoserine + NADP+ <=> L-Aspartate 4-semialdehyde + H+ + NADPH  (cytosol)
   Genes: (lp_0571) or (lp_0979) or (lp_2535) or (lp_2308)

176. Acyl-CoA dehydrogenase (butanoyl-CoA), EC 1.3.3.6, 1.3.8.1, 1.3.8.7
   FAD + Butanoyl-CoA <=> Crotonoyl-CoA + FADH2  (cytosol)
   Genes: lp_0163

177. Acyl-CoA dehydrogenase (butanoyl-CoA), EC 1.3.1.44, 1.3.1.9, 1.3.99.2
   H+ + Crotonoyl-CoA + NADH <=> Butanoyl-CoA + NAD+  (cytosol)
   Genes: lp_0163

178. Butyryl-coA reductase (NADH), EC 1.2.1.10, 1.2.1.57, 1.2.1.87
   NADH + Butanoyl-CoA + H+ <=> CoA + NAD+ + Butanal C4H8O  (cytosol)
   Genes: lp_3662

Subsystem: map01120